Pathway: Mycolic acid biosynthesis - Streptococcus pneumoniae ST556 (serotype 19F)
KEGG pathway snd00074
Organism: Streptococcus pneumoniae ST556 (serotype 19F) (Prokaryotes > Bacteria > Bacilli > Streptococcus)
The steps and any description are KEGG's general ones. This genome's genes are matched to them by orthology.
Class: Metabolism > Lipid metabolism

Reactions:
- Malonyl-CoA + Acyl-carrier protein => Malonyl-[acyl-carrier protein]. Malonyl-CoA + Acyl-carrier protein <=> CoA + Malonyl-[acyl-carrier protein] (R01626, EC 2.3.1.39). Catalysed by [acyl-carrier-protein] S-malonyltransferase: MYY_0490.
- Apo-[acyl-carrier protein] => Acyl-carrier protein. CoA + Apo-[acyl-carrier protein] <=> Adenosine 3',5'-bisphosphate + Acyl-carrier protein (R01625, EC 2.7.8.7). Catalysed by holo-[acyl-carrier protein] synthase: MYY_1621.

Other genes on the map:
- MYY_0112: acyl carrier protein [K02078]
- MYY_0488: acyl carrier protein [K02078]
